Transport, extracellular in Homo sapiens (part 6 of 17)
Subsystem of Results_IEM_Recon3DStar (opencobra/COBRA.papers), a genome-scale metabolic model of Homo sapiens. It holds 2227 reactions and 288 genes.

639. Amino Acid-Polyamine-Organocation (Apc) Tcdb:2.A.3.8.15 (_r2062)
   L-Phenylalanine [cytosol] + L-Citrulline [d] -> L-Citrulline [cytosol] + L-Phenylalanine [d]
   Genes: SLC7A9
   Evidence: PMID 14770309, 14770310

640. Y+Lat2 Utilized Transport (_r1946)
   Sodium [d] + L-Citrulline [cytosol] + L-Phenylalanine [d] -> Sodium [cytosol] + L-Phenylalanine [cytosol] + L-Citrulline [d]
   Genes: SLC7A6
   Evidence: PMID 14770309, 14770310

641. Amino Acid-Polyamine-Organocation (Apc) Tcdb:2.A.3.8.15 (_r2063)
   L-Tyrosine [cytosol] + L-Citrulline [d] -> L-Citrulline [cytosol] + L-Tyrosine [d]
   Genes: SLC7A9
   Evidence: PMID 14770309, 14770310

642. Y+Lat2 Utilized Transport (_r1951)
   Sodium [d] + L-Citrulline [cytosol] + L-Tyrosine [d] -> Sodium [cytosol] + L-Tyrosine [cytosol] + L-Citrulline [d]
   Genes: SLC7A6
   Evidence: PMID 14770309, 14770310

643. Amino Acid-Polyamine-Organocation (Apc) Tcdb:2.A.3.8.15 (_r2064)
   L-Cysteine [cytosol] + L-Citrulline [d] -> L-Cysteine [d] + L-Citrulline [cytosol]
   Genes: SLC7A9
   Evidence: PMID 14770309, 14770310

644. Y+Lat2 Utilized Transport (_r1956)
   Sodium [d] + L-Cysteine [d] + L-Citrulline [cytosol] -> Sodium [cytosol] + L-Cysteine [cytosol] + L-Citrulline [d]
   Genes: SLC7A6
   Evidence: PMID 14770309, 14770310

645. Amino Acid-Polyamine-Organocation (Apc) Tcdb:2.A.3.8.15 (_r2065)
   L-Leucine [cytosol] + L-Citrulline [d] -> L-Citrulline [cytosol] + L-Leucine [d]
   Genes: SLC7A9
   Evidence: PMID 14770309, 14770310

646. Y+Lat2 Utilized Transport (_r1961)
   Sodium [d] + L-Citrulline [cytosol] + L-Leucine [d] -> Sodium [cytosol] + L-Leucine [cytosol] + L-Citrulline [d]
   Genes: SLC7A6
   Evidence: PMID 14770309, 14770310

647. Amino Acid-Polyamine-Organocation (Apc) Tcdb:2.A.3.8.15 (_r2066)
   L-Proline [cytosol] + L-Citrulline [d] -> L-Citrulline [cytosol] + L-Proline [d]
   Genes: SLC7A9
   Evidence: PMID 14770309, 14770310

648. Y+Lat2 Utilized Transport (_r1966)
   Sodium [d] + L-Citrulline [cytosol] + L-Proline [d] -> Sodium [cytosol] + L-Proline [cytosol] + L-Citrulline [d]
   Genes: SLC7A6
   Evidence: PMID 14770309, 14770310

649. Amino Acid-Polyamine-Organocation (Apc) Tcdb:2.A.3.8.15 (_r2068)
   L-Valine [cytosol] + L-Citrulline [d] -> L-Citrulline [cytosol] + L-Valine [d]
   Genes: SLC7A9
   Evidence: PMID 14770309, 14770310

650. Y+Lat2 Utilized Transport (_r1976)
   Sodium [d] + L-Citrulline [cytosol] + L-Valine [d] -> Sodium [cytosol] + L-Valine [cytosol] + L-Citrulline [d]
   Genes: SLC7A6
   Evidence: PMID 14770309, 14770310

651. Amino Acid-Polyamine-Organocation (Apc) Tcdb:2.A.3.8.15 (_r2069)
   L-Threonine [cytosol] + L-Citrulline [d] -> L-Threonine [d] + L-Citrulline [cytosol]
   Genes: SLC7A9
   Evidence: PMID 14770309, 14770310

652. Y+Lat2 Utilized Transport (_r1981)
   Sodium [d] + L-Threonine [d] + L-Citrulline [cytosol] -> Sodium [cytosol] + L-Threonine [cytosol] + L-Citrulline [d]
   Genes: SLC7A6
   Evidence: PMID 14770309, 14770310

653. Amino Acid-Polyamine-Organocation (Apc) Tcdb:2.A.3.8.15 (_r2070)
   L-Homoserine [cytosol] + L-Citrulline [d] -> L-Citrulline [cytosol] + L-Homoserine [d]
   Genes: SLC7A9
   Evidence: PMID 14770309, 14770310

654. Y+Lat2 Utilized Transport (_r1986)
   Sodium [d] + L-Citrulline [cytosol] + L-Homoserine [d] -> Sodium [cytosol] + L-Homoserine [cytosol] + L-Citrulline [d]
   Genes: SLC7A6
   Evidence: PMID 14770309, 14770310

655. Amino Acid-Polyamine-Organocation (Apc) Tcdb:2.A.3.8.15 (_r2071)
   L-Isoleucine [cytosol] + L-Citrulline [d] -> L-Citrulline [cytosol] + L-Isoleucine [d]
   Genes: SLC7A9
   Evidence: PMID 14770309, 14770310

656. Y+Lat2 Utilized Transport (_r1991)
   Sodium [d] + L-Citrulline [cytosol] + L-Isoleucine [d] -> Sodium [cytosol] + L-Isoleucine [cytosol] + L-Citrulline [d]
   Genes: SLC7A6
   Evidence: PMID 14770309, 14770310

657. Transport of L-Isoleucine  via Diffusion (_ILEtec), EC 1.1.1.41
   L-Isoleucine [d] <-> L-Isoleucine [cytosol]
   Genes: SLC43A1 or SLC43A2
   Evidence: PMID 10601238, 14555658

658. Amino Acid-Polyamine-Organocation (Apc) Tcdb:2.A.3.8.1 (_r1557), EC 6.2.1.3
   Glycine [d] + L-Isoleucine [cytosol] <-> Glycine [cytosol] + L-Isoleucine [d]
   Genes: SLC7A5
   Evidence: PMID 14770309, 14770310

659. L-Cysteine/Glycine Reversible Exchanger (_CYSGLYexR)
   L-Cysteine [cytosol] + Glycine [d] <-> L-Cysteine [d] + Glycine [cytosol]
   Genes: (SLC3A2 and SLC7A8) or (SLC3A2 and SLC7A8) or (SLC7A10 and SLC3A2)
   Evidence: PMID 10734121, 10863037, 14770310
   Note: Merged CYSGLYexR and CYSGLYex - (May 2011) IT

660. L-Cysteine/L-Glutamine Na-Dependent Exchange (Cys-L In) (_CYSGLNNaEx)
   Sodium [d] + L-Cysteine [d] + L-Glutamine [cytosol] -> Sodium [cytosol] + L-Cysteine [cytosol] + L-Glutamine [d]
   Genes: SLC1A5
   Evidence: PMID 14530974
   Note: SAB  see Kanai and Hediger 2004 (2003), PMID 14530974

661. Transport of L-Cysteine  via Diffusion (_CYStec)
   L-Cysteine [d] <-> L-Cysteine [cytosol]
   Genes: SLC43A2
   Evidence: PMID 14624363, 15659399

662. L-Cysteine/L-Glutamine Na-Dependent Exchange (Gln-L In) (_GLNCYSNaEx), EC 3.2.1.33
   Sodium [d] + L-Cysteine [cytosol] + L-Glutamine [d] -> Sodium [cytosol] + L-Cysteine [d] + L-Glutamine [cytosol]
   Genes: SLC1A5
   Evidence: PMID 1374391
   Note: lumped reaction, combination of 4-alpha-D-glucanotransferase (2.4.1.25) and amylo-alpha-1,6-glucosidase (3.2.1.33) NCD

663. L-Serine/L-Cysteine Na-Dependent Exchange (Cys-L In) (_CYSSERNaEx)
   Sodium [d] + L-Cysteine [d] + L-Serine [cytosol] -> Sodium [cytosol] + L-Cysteine [cytosol] + L-Serine [d]
   Genes: SLC1A4 or SLC1A5
   Evidence: PMID 14530974
   Note: SAB  see Kanai and Hediger 2004 (2003), PMID 14530974

664. L-Serine/L-Cysteine Na-Dependent Exchange (Ser-L In) (_SERCYSNaEx), EC 2.7.7.4
   Sodium [d] + L-Cysteine [cytosol] + L-Serine [d] -> Sodium [cytosol] + L-Cysteine [d] + L-Serine [cytosol]
   Genes: SLC1A4 or SLC1A5
   Evidence: PMID 1703300
   Note: SCP has two transcripts, second isoform specific to peroxisomes, first is specific for cyt and mit need to double check stoichiometry - reaction cofactors (additional coa + release of prop coa) from BM (Roche) Biochemical Pathways version 2 analog added as per KEGG NJ

665. Transport of L-Cysteine   via Sodium Symport, Reversible (_CYSt4)
   Sodium [d] + L-Cysteine [d] -> Sodium [cytosol] + L-Cysteine [cytosol]
   Genes: SLC6A14 or SLC38A2 or (SLC6A19 and CLTRN) or (SLC6A19 and ACE2)
   Evidence: PMID 11133652, 12719981

666. L-Cysteine/L-Threonine Na-Dependent Exchange (Thr-L In) (_THRCYSNaEx), EC 3.6.1.28
   Sodium [d] + L-Cysteine [cytosol] + L-Threonine [d] -> Sodium [cytosol] + L-Cysteine [d] + L-Threonine [cytosol]
   Genes: SLC1A4 or SLC1A5
   Evidence: PMID 15109578, 8522961

667. L-Cysteine/L-Threonine Na-Dependent Exchange (Cys-L In) (_CYSTHRNaEx), EC 2.6.1.3
   Sodium [d] + L-Cysteine [d] + L-Threonine [cytosol] -> Sodium [cytosol] + L-Cysteine [cytosol] + L-Threonine [d]
   Genes: SLC1A4 or SLC1A5
   Evidence: PMID 14530974
   Note: SAB  see Kanai and Hediger 2004 (2003), PMID 14530974

668. Amino Acid-Polyamine-Organocation (Apc) Tcdb:2.A.3.8.1 (_r1589)
   L-Cysteine [cytosol] + L-Serine [d] <-> L-Cysteine [d] + L-Serine [cytosol]
   Genes: SLC7A5
   Evidence: PMID 14770309, 14770310

669. Amino Acid-Polyamine-Organocation (Apc) Tcdb:2.A.3.8.1 (_r1600)
   L-Cysteine [cytosol] + L-Methionine [d] <-> L-Cysteine [d] + L-Methionine [cytosol]
   Genes: SLC7A5
   Evidence: PMID 14770309, 14770310

670. Amino Acid-Polyamine-Organocation (Apc) Tcdb:2.A.3.8.1 (_r1610)
   L-Cysteine [cytosol] + L-Tryptophan [d] <-> L-Cysteine [d] + L-Tryptophan [cytosol]
   Genes: SLC7A5
   Evidence: PMID 14770309, 14770310

671. Amino Acid-Polyamine-Organocation (Apc) Tcdb:2.A.3.8.1 (_r1619)
   L-Cysteine [cytosol] + L-Phenylalanine [d] <-> L-Cysteine [d] + L-Phenylalanine [cytosol]
   Genes: SLC7A5
   Evidence: PMID 14770309, 14770310

672. Amino Acid-Polyamine-Organocation (Apc) Tcdb:2.A.3.8.1 (_r1627)
   L-Cysteine [cytosol] + L-Tyrosine [d] <-> L-Cysteine [d] + L-Tyrosine [cytosol]
   Genes: SLC7A5
   Evidence: PMID 14770309, 14770310

673. Amino Acid-Polyamine-Organocation (Apc) Tcdb:2.A.3.8.1 (_r1635)
   L-Cysteine [d] + L-Leucine [cytosol] <-> L-Cysteine [cytosol] + L-Leucine [d]
   Genes: SLC7A5
   Evidence: PMID 14770309, 14770310

674. Amino Acid-Polyamine-Organocation (Apc) Tcdb:2.A.3.8.1 (_r1636)
   L-Cysteine [d] + L-Proline [cytosol] <-> L-Cysteine [cytosol] + L-Proline [d]
   Genes: SLC7A5
   Evidence: PMID 14770309, 14770310

675. Amino Acid-Polyamine-Organocation (Apc) Tcdb:2.A.3.8.1 (_r1638)
   L-Cysteine [d] + L-Valine [cytosol] <-> L-Cysteine [cytosol] + L-Valine [d]
   Genes: SLC7A5
   Evidence: PMID 14770309, 14770310

676. Amino Acid-Polyamine-Organocation (Apc) Tcdb:2.A.3.8.1 (_r1639)
   L-Cysteine [d] + L-Threonine [cytosol] <-> L-Cysteine [cytosol] + L-Threonine [d]
   Genes: SLC7A5
   Evidence: PMID 14770309, 14770310

677. Amino Acid-Polyamine-Organocation (Apc) Tcdb:2.A.3.8.1 (_r1640)
   L-Cysteine [d] + L-Homoserine [cytosol] <-> L-Cysteine [cytosol] + L-Homoserine [d]
   Genes: SLC7A5
   Evidence: PMID 14770309, 14770310

678. Amino Acid-Polyamine-Organocation (Apc) Tcdb:2.A.3.8.1 (_r1641)
   L-Cysteine [d] + L-Isoleucine [cytosol] <-> L-Cysteine [cytosol] + L-Isoleucine [d]
   Genes: SLC7A5
   Evidence: PMID 14770309, 14770310

679. Y+Lat2 Utilized Transport (_r1679)
   Sodium [d] + L-Cysteine [cytosol] + Glycine [d] -> Sodium [cytosol] + L-Cysteine [d] + Glycine [cytosol]
   Genes: SLC7A6
   Evidence: PMID 14770309, 14770310

680. Y+Lat2 Utilized Transport (_r1792)
   Sodium [d] + L-Cysteine [d] + Glycine [cytosol] -> Sodium [cytosol] + L-Cysteine [cytosol] + Glycine [d]
   Genes: SLC7A6
   Evidence: PMID 14770309, 14770310

681. Y+Lat2 Utilized Transport (_r1739)
   Sodium [d] + L-Cysteine [cytosol] + L-Methionine [d] -> Sodium [cytosol] + L-Cysteine [d] + L-Methionine [cytosol]
   Genes: SLC7A6
   Evidence: PMID 14770309, 14770310

682. Y+Lat2 Utilized Transport (_r1796)
   Sodium [d] + L-Cysteine [d] + L-Methionine [cytosol] -> Sodium [cytosol] + L-Cysteine [cytosol] + L-Methionine [d]
   Genes: SLC7A6
   Evidence: PMID 14770309, 14770310

683. Y+Lat2 Utilized Transport (_r1754)
   Sodium [d] + L-Cysteine [cytosol] + L-Tryptophan [d] -> Sodium [cytosol] + L-Cysteine [d] + L-Tryptophan [cytosol]
   Genes: SLC7A6
   Evidence: PMID 14770309, 14770310

684. Y+Lat2 Utilized Transport (_r1797)
   Sodium [d] + L-Cysteine [d] + L-Tryptophan [cytosol] -> Sodium [cytosol] + L-Cysteine [cytosol] + L-Tryptophan [d]
   Genes: SLC7A6
   Evidence: PMID 14770309, 14770310

685. Y+Lat2 Utilized Transport (_r1769)
   Sodium [d] + L-Cysteine [cytosol] + L-Phenylalanine [d] -> Sodium [cytosol] + L-Cysteine [d] + L-Phenylalanine [cytosol]
   Genes: SLC7A6
   Evidence: PMID 14770309, 14770310

686. Y+Lat2 Utilized Transport (_r1798)
   Sodium [d] + L-Cysteine [d] + L-Phenylalanine [cytosol] -> Sodium [cytosol] + L-Cysteine [cytosol] + L-Phenylalanine [d]
   Genes: SLC7A6
   Evidence: PMID 14770309, 14770310

687. Y+Lat2 Utilized Transport (_r1784)
   Sodium [d] + L-Cysteine [cytosol] + L-Tyrosine [d] -> Sodium [cytosol] + L-Cysteine [d] + L-Tyrosine [cytosol]
   Genes: SLC7A6
   Evidence: PMID 14770309, 14770310

688. Y+Lat2 Utilized Transport (_r1799)
   Sodium [d] + L-Cysteine [d] + L-Tyrosine [cytosol] -> Sodium [cytosol] + L-Cysteine [cytosol] + L-Tyrosine [d]
   Genes: SLC7A6
   Evidence: PMID 14770309, 14770310

689. Y+Lat2 Utilized Transport (_r1815)
   Sodium [d] + L-Cysteine [cytosol] + L-Leucine [d] -> Sodium [cytosol] + L-Cysteine [d] + L-Leucine [cytosol]
   Genes: SLC7A6
   Evidence: PMID 14770309, 14770310

690. Y+Lat2 Utilized Transport (_r1800)
   Sodium [d] + L-Cysteine [d] + L-Leucine [cytosol] -> Sodium [cytosol] + L-Cysteine [cytosol] + L-Leucine [d]
   Genes: SLC7A6
   Evidence: PMID 14770309, 14770310

691. Y+Lat2 Utilized Transport (_r1830)
   Sodium [d] + L-Cysteine [cytosol] + L-Proline [d] -> Sodium [cytosol] + L-Cysteine [d] + L-Proline [cytosol]
   Genes: SLC7A6
   Evidence: PMID 14770309, 14770310

692. Y+Lat2 Utilized Transport (_r1801)
   Sodium [d] + L-Cysteine [d] + L-Proline [cytosol] -> Sodium [cytosol] + L-Cysteine [cytosol] + L-Proline [d]
   Genes: SLC7A6
   Evidence: PMID 14770309, 14770310

693. Y+Lat2 Utilized Transport (_r1860)
   Sodium [d] + L-Cysteine [cytosol] + L-Valine [d] -> Sodium [cytosol] + L-Cysteine [d] + L-Valine [cytosol]
   Genes: SLC7A6
   Evidence: PMID 14770309, 14770310

694. Y+Lat2 Utilized Transport (_r1803)
   Sodium [d] + L-Cysteine [d] + L-Valine [cytosol] -> Sodium [cytosol] + L-Cysteine [cytosol] + L-Valine [d]
   Genes: SLC7A6
   Evidence: PMID 14770309, 14770310

695. Y+Lat2 Utilized Transport (_r1890)
   Sodium [d] + L-Cysteine [cytosol] + L-Homoserine [d] -> Sodium [cytosol] + L-Cysteine [d] + L-Homoserine [cytosol]
   Genes: SLC7A6
   Evidence: PMID 14770309, 14770310

696. Y+Lat2 Utilized Transport (_r1805)
   Sodium [d] + L-Cysteine [d] + L-Homoserine [cytosol] -> Sodium [cytosol] + L-Cysteine [cytosol] + L-Homoserine [d]
   Genes: SLC7A6
   Evidence: PMID 14770309, 14770310

697. Y+Lat2 Utilized Transport (_r1905)
   Sodium [d] + L-Cysteine [cytosol] + L-Isoleucine [d] -> Sodium [cytosol] + L-Cysteine [d] + L-Isoleucine [cytosol]
   Genes: SLC7A6
   Evidence: PMID 14770309, 14770310

698. Y+Lat2 Utilized Transport (_r1806)
   Sodium [d] + L-Cysteine [d] + L-Isoleucine [cytosol] -> Sodium [cytosol] + L-Cysteine [cytosol] + L-Isoleucine [d]
   Genes: SLC7A6
   Evidence: PMID 14770309, 14770310

699. Amino Acid-Polyamine-Organocation (Apc) Tcdb:2.A.3.8.15 (_r2000)
   L-Cysteine [cytosol] + L-Lysine [d] -> L-Cysteine [d] + L-Lysine [cytosol]
   Genes: SLC7A9
   Evidence: PMID 14770309, 14770310

700. Y+Lat2 Utilized Transport (_r1952)
   Sodium [d] + L-Cysteine [d] + L-Lysine [cytosol] -> Sodium [cytosol] + L-Cysteine [cytosol] + L-Lysine [d]
   Genes: SLC7A6
   Evidence: PMID 14770309, 14770310

701. Amino Acid-Polyamine-Organocation (Apc) Tcdb:2.A.3.8.15 (_r2032)
   L-Cysteine [cytosol] + Ornithine [d] -> Ornithine [cytosol] + L-Cysteine [d]
   Genes: SLC7A9
   Evidence: PMID 14770309, 14770310

702. Y+Lat2 Utilized Transport (_r1954)
   Sodium [d] + Ornithine [cytosol] + L-Cysteine [d] -> Sodium [cytosol] + L-Cysteine [cytosol] + Ornithine [d]
   Genes: SLC7A6
   Evidence: PMID 14770309, 14770310

703. Amino Acid-Polyamine-Organocation (Apc) Tcdb:2.A.3.8.15 (_r2048)
   L-Cysteine [cytosol] + L-Histidine [d] -> L-Cysteine [d] + L-Histidine [cytosol]
   Genes: SLC7A9
   Evidence: PMID 14770309, 14770310

704. Y+Lat2 Utilized Transport (_r1955)
   Sodium [d] + L-Cysteine [d] + L-Histidine [cytosol] -> Sodium [cytosol] + L-Cysteine [cytosol] + L-Histidine [d]
   Genes: SLC7A6
   Evidence: PMID 14770309, 14770310

705. Transport of L-Cysteine with Symport of Sodium And Antiport of Proton by Snat5 Transporter (_CYSSNAT5tc)
   H+ [cytosol] + Sodium [d] + L-Cysteine [d] <-> H+ [d] + Sodium [cytosol] + L-Cysteine [cytosol]
   Genes: SLC38A5
   Evidence: PMID 18195088
   Note: ATB0 is both sodium and chloride coupled, with reaction stoichiometry 2Na+:1cl:1amino acid. The transporter is localted in the intestine, has a broad substrate specificity (both neutral and cationic amino acids), but is not involved in the transport of aspartate, glutamate and proline (PMID:18195088).

706. L-Histidine Transport in via Sodium Symport (_HISt4)
   Sodium [d] + L-Histidine [d] -> Sodium [cytosol] + L-Histidine [cytosol]
   Genes: SLC6A14 or SLC38A2
   Evidence: PMID 11788354, 12864740

707. Histidine Transport (Na, H Coupled) (_HIStN1), EC 1.4.3.6
   H+ [cytosol] + 2 Sodium [d] + L-Histidine [d] <-> H+ [d] + 2 Sodium [cytosol] + L-Histidine [cytosol]
   Genes: SLC38A3
   Evidence: PMID 10344773, 15035803, 8920635, 9653080

708. Y+Lat2 Utilized Transport (_r1665)
   L-Lysine [d] + L-Histidine [cytosol] <-> L-Lysine [cytosol] + L-Histidine [d]
   Genes: SLC7A6
   Evidence: PMID 14770309, 14770310

709. L-Histidine Transport via Diffusion (Extracellular to Cytosol) (_HIStiDF)
   L-Histidine [d] -> L-Histidine [cytosol]
   Genes: SLC38A4
   Evidence: PMID 10747860, 10930503

710. Y+Lat2 Utilized Transport (_r1670)
   L-Histidine [cytosol] + Ornithine [d] <-> Ornithine [cytosol] + L-Histidine [d]
   Genes: SLC7A6
   Evidence: PMID 14770309, 14770310

711. Amino Acid-Polyamine-Organocation (Apc) Tcdb:2.A.3.8.15 (_r2040)
   Glycine [cytosol] + L-Histidine [d] -> Glycine [d] + L-Histidine [cytosol]
   Genes: SLC7A9
   Evidence: PMID 14770309, 14770310

712. Transport of Glycine  via Sodium Symport (_GLYt4)
   Sodium [d] + Glycine [d] -> Sodium [cytosol] + Glycine [cytosol]
   Genes: SLC38A1 or SLC6A14 or SLC38A2 or SLC38A4 or (SLC6A19 and CLTRN) or (SLC6A19 and ACE2)
   Evidence: PMID 10777549, 4705431, 9038835

713. Secretion of Glycine  via Secretory Vesicle (ATP Driven) (_GLYVESSEC), EC 1.1.1.79
   H2O [cytosol] + ATP [cytosol] + Glycine [cytosol] -> H+ [cytosol] + ADP [cytosol] + Phosphate [cytosol] + Glycine [d]
   Genes: SLC32A1
   Evidence: PMID 10747860, 10891391, 10930503, 11325958, 11342143, 11414754
   Note: SAB irreversible

714. D-Serine/Glycine Reversible Antiport (_SERDGLYexR)
   Glycine [cytosol] + D-Serine [d] <-> Glycine [d] + D-Serine [cytosol]
   Genes: SLC7A10 and SLC3A2
   Evidence: PMID 10811962, 11161786
   Note: intracellular transport, mechanism details not presently known NJ

715. L-Serine/Glycine Reversible Antiport (_SERGLYexR)
   Glycine [cytosol] + L-Serine [d] <-> Glycine [d] + L-Serine [cytosol]
   Genes: SLC7A10 and SLC3A2
   Evidence: PMID 14530974
   Note: SAB  see Kanai and Hediger 2004 (2003), PMID 14530974

716. L-Threonine/Glycine Reversible Antiport (_THRGLYexR)
   Glycine [cytosol] + L-Threonine [d] <-> Glycine [d] + L-Threonine [cytosol]
   Genes: SLC7A10 and SLC3A2
   Evidence: PMID 14530974
   Note: SAB  see Kanai and Hediger 2004 (2003), PMID 14530974

717. Amino Acid-Polyamine-Organocation (Apc) Tcdb:2.A.3.8.1 (_r1544), EC 1.3.1.27
   L-Glutamine [cytosol] + Glycine [d] <-> L-Glutamine [d] + Glycine [cytosol]
   Genes: SLC7A5
   Evidence: PMID 16858612

718. L-Serine/L-Glutamine Na-Dependent Exchange (Gln-L In) (_GLNSERNaEx), EC 2.4.1.224
   Sodium [d] + L-Glutamine [d] + L-Serine [cytosol] -> Sodium [cytosol] + L-Glutamine [cytosol] + L-Serine [d]
   Genes: SLC1A5
   Evidence: PMID 14530974
   Note: SAB  see Kanai and Hediger 2004 (2003), PMID 14530974

719. Glutamine Transport (Na, H Coupled) (_GLNtN1), EC 3.1.1.17
   H+ [cytosol] + 2 Sodium [d] + L-Glutamine [d] <-> H+ [d] + 2 Sodium [cytosol] + L-Glutamine [cytosol]
   Genes: SLC38A5 or SLC38A3
   Evidence: PMID 9296457

720. D-Serine/Glutamine Reversible Antiport (_SERDGLNexR), EC 2.1.1.6
   L-Glutamine [cytosol] + D-Serine [d] <-> L-Glutamine [d] + D-Serine [cytosol]
   Genes: SLC7A10 and SLC3A2
   Note: SCP has two transcripts, second isoform specific to peroxisomes, first is specific for cyt and mit need to double check stoichiometry - reaction cofactors (additional coa + release of prop coa) from BM (Roche) Biochemical Pathways NJ

721. L-Threonine/L-Glutamine Na-Dependent Exchange (Gln-L In) (_GLNTHRNaEx), EC 2.4.1.224
   Sodium [d] + L-Glutamine [d] + L-Threonine [cytosol] -> Sodium [cytosol] + L-Glutamine [cytosol] + L-Threonine [d]
   Genes: SLC1A5
   Evidence: PMID 14530974
   Note: SAB  see Kanai and Hediger 2004 (2003), PMID 14530974

722. L-Serine/Glutamine Reversible Antiport (_SERGLNexR)
   L-Glutamine [cytosol] + L-Serine [d] <-> L-Glutamine [d] + L-Serine [cytosol]
   Genes: SLC7A10 and SLC3A2
   Evidence: PMID 14530974
   Note: SAB  see Kanai and Hediger 2004 (2003), PMID 14530974

723. L-Threonine/Glycine Reversible Antiport (_THRGLNexR)
   L-Glutamine [cytosol] + L-Threonine [d] <-> L-Glutamine [d] + L-Threonine [cytosol]
   Genes: SLC7A10 and SLC3A2
   Evidence: PMID 10542220, 14770311

724. Amino Acid-Polyamine-Organocation (Apc) Tcdb:2.A.3.8.1 (_r1573)
   L-Glutamine [d] + L-Methionine [cytosol] <-> L-Glutamine [cytosol] + L-Methionine [d]
   Genes: SLC7A5
   Evidence: PMID 14770309, 14770310

725. L-Serine/L-Glutamine Na-Dependent Exchange (Ser-L In) (_SERGLNNaEx)
   Sodium [d] + L-Glutamine [cytosol] + L-Serine [d] -> Sodium [cytosol] + L-Glutamine [d] + L-Serine [cytosol]
   Genes: SLC1A5
   Evidence: PMID 14530974
   Note: SAB  see Kanai and Hediger 2004 (2003), PMID 14530974

726. Amino Acid-Polyamine-Organocation (Apc) Tcdb:2.A.3.8.1 (_r1574)
   L-Glutamine [d] + L-Tryptophan [cytosol] <-> L-Glutamine [cytosol] + L-Tryptophan [d]
   Genes: SLC7A5
   Evidence: PMID 14770309, 14770310

727. L-Threonine/L-Glutamine Na-Dependent Exchange (Thr-L In) (_THRGLNNaEx), EC 4.2.1.96
   Sodium [d] + L-Glutamine [cytosol] + L-Threonine [d] -> Sodium [cytosol] + L-Glutamine [d] + L-Threonine [cytosol]
   Genes: SLC1A5
   Evidence: PMID 10727395

728. Amino Acid-Polyamine-Organocation (Apc) Tcdb:2.A.3.8.1 (_r1575)
   L-Glutamine [d] + L-Phenylalanine [cytosol] <-> L-Glutamine [cytosol] + L-Phenylalanine [d]
   Genes: SLC7A5
   Evidence: PMID 14770309, 14770310

729. Amino Acid-Polyamine-Organocation (Apc) Tcdb:2.A.3.8.1 (_r1576)
   L-Glutamine [d] + L-Tyrosine [cytosol] <-> L-Glutamine [cytosol] + L-Tyrosine [d]
   Genes: SLC7A5
   Evidence: PMID 14770309, 14770310

730. Amino Acid-Polyamine-Organocation (Apc) Tcdb:2.A.3.8.1 (_r1578)
   L-Glutamine [d] + L-Leucine [cytosol] <-> L-Glutamine [cytosol] + L-Leucine [d]
   Genes: SLC7A5
   Evidence: PMID 14770309, 14770310

731. Amino Acid-Polyamine-Organocation (Apc) Tcdb:2.A.3.8.1 (_r1579)
   L-Glutamine [d] + L-Proline [cytosol] <-> L-Glutamine [cytosol] + L-Proline [d]
   Genes: SLC7A5
   Evidence: PMID 14770309, 14770310

732. Amino Acid-Polyamine-Organocation (Apc) Tcdb:2.A.3.8.1 (_r1581)
   L-Glutamine [d] + L-Valine [cytosol] <-> L-Glutamine [cytosol] + L-Valine [d]
   Genes: SLC7A5
   Evidence: PMID 14770309, 14770310

733. Amino Acid-Polyamine-Organocation (Apc) Tcdb:2.A.3.8.1 (_r1583)
   L-Glutamine [d] + L-Homoserine [cytosol] <-> L-Glutamine [cytosol] + L-Homoserine [d]
   Genes: SLC7A5
   Evidence: PMID 14770309, 14770310

734. Amino Acid-Polyamine-Organocation (Apc) Tcdb:2.A.3.8.1 (_r1584)
   L-Glutamine [d] + L-Isoleucine [cytosol] <-> L-Glutamine [cytosol] + L-Isoleucine [d]
   Genes: SLC7A5
   Evidence: PMID 14770309, 14770310

735. Y+Lat2 Utilized Transport (_r1673)
   Sodium [d] + L-Glutamine [cytosol] + Glycine [d] -> Sodium [cytosol] + L-Glutamine [d] + Glycine [cytosol]
   Genes: SLC7A6
   Evidence: PMID 14770309, 14770310

736. Y+Lat2 Utilized Transport (_r1702)
   Sodium [d] + L-Glutamine [d] + Glycine [cytosol] -> Sodium [cytosol] + L-Glutamine [cytosol] + Glycine [d]
   Genes: SLC7A6
   Evidence: PMID 14770309, 14770310

737. Y+Lat2 Utilized Transport (_r1734)
   Sodium [d] + L-Glutamine [cytosol] + L-Methionine [d] -> Sodium [cytosol] + L-Glutamine [d] + L-Methionine [cytosol]
   Genes: SLC7A6
   Evidence: PMID 14770309, 14770310

738. Y+Lat2 Utilized Transport (_r1705)
   Sodium [d] + L-Glutamine [d] + L-Methionine [cytosol] -> Sodium [cytosol] + L-Glutamine [cytosol] + L-Methionine [d]
   Genes: SLC7A6
   Evidence: PMID 14770309, 14770310

739. Y+Lat2 Utilized Transport (_r1749)
   Sodium [d] + L-Glutamine [cytosol] + L-Tryptophan [d] -> Sodium [cytosol] + L-Glutamine [d] + L-Tryptophan [cytosol]
   Genes: SLC7A6
   Evidence: PMID 14770309, 14770310

740. Y+Lat2 Utilized Transport (_r1706)
   Sodium [d] + L-Glutamine [d] + L-Tryptophan [cytosol] -> Sodium [cytosol] + L-Glutamine [cytosol] + L-Tryptophan [d]
   Genes: SLC7A6
   Evidence: PMID 14770309, 14770310

741. Y+Lat2 Utilized Transport (_r1764)
   Sodium [d] + L-Glutamine [cytosol] + L-Phenylalanine [d] -> Sodium [cytosol] + L-Glutamine [d] + L-Phenylalanine [cytosol]
   Genes: SLC7A6
   Evidence: PMID 14770309, 14770310

742. Y+Lat2 Utilized Transport (_r1707)
   Sodium [d] + L-Glutamine [d] + L-Phenylalanine [cytosol] -> Sodium [cytosol] + L-Glutamine [cytosol] + L-Phenylalanine [d]
   Genes: SLC7A6
   Evidence: PMID 14770309, 14770310

743. Y+Lat2 Utilized Transport (_r1779)
   Sodium [d] + L-Glutamine [cytosol] + L-Tyrosine [d] -> Sodium [cytosol] + L-Glutamine [d] + L-Tyrosine [cytosol]
   Genes: SLC7A6
   Evidence: PMID 14770309, 14770310

744. Y+Lat2 Utilized Transport (_r1708)
   Sodium [d] + L-Glutamine [d] + L-Tyrosine [cytosol] -> Sodium [cytosol] + L-Glutamine [cytosol] + L-Tyrosine [d]
   Genes: SLC7A6
   Evidence: PMID 14770309, 14770310

745. Y+Lat2 Utilized Transport (_r1809)
   Sodium [d] + L-Glutamine [cytosol] + L-Leucine [d] -> Sodium [cytosol] + L-Glutamine [d] + L-Leucine [cytosol]
   Genes: SLC7A6
   Evidence: PMID 14770309, 14770310

746. Y+Lat2 Utilized Transport (_r1710)
   Sodium [d] + L-Glutamine [d] + L-Leucine [cytosol] -> Sodium [cytosol] + L-Glutamine [cytosol] + L-Leucine [d]
   Genes: SLC7A6
   Evidence: PMID 14770309, 14770310

747. Y+Lat2 Utilized Transport (_r1824)
   Sodium [d] + L-Glutamine [cytosol] + L-Proline [d] -> Sodium [cytosol] + L-Glutamine [d] + L-Proline [cytosol]
   Genes: SLC7A6
   Evidence: PMID 14770309, 14770310

748. Y+Lat2 Utilized Transport (_r1711)
   Sodium [d] + L-Glutamine [d] + L-Proline [cytosol] -> Sodium [cytosol] + L-Glutamine [cytosol] + L-Proline [d]
   Genes: SLC7A6
   Evidence: PMID 14770309, 14770310

749. Y+Lat2 Utilized Transport (_r1854)
   Sodium [d] + L-Glutamine [cytosol] + L-Valine [d] -> Sodium [cytosol] + L-Glutamine [d] + L-Valine [cytosol]
   Genes: SLC7A6
   Evidence: PMID 14770309, 14770310

750. Y+Lat2 Utilized Transport (_r1713)
   Sodium [d] + L-Glutamine [d] + L-Valine [cytosol] -> Sodium [cytosol] + L-Glutamine [cytosol] + L-Valine [d]
   Genes: SLC7A6
   Evidence: PMID 14770309, 14770310

751. Y+Lat2 Utilized Transport (_r1884)
   Sodium [d] + L-Glutamine [cytosol] + L-Homoserine [d] -> Sodium [cytosol] + L-Glutamine [d] + L-Homoserine [cytosol]
   Genes: SLC7A6
   Evidence: PMID 14770309, 14770310

752. Y+Lat2 Utilized Transport (_r1715)
   Sodium [d] + L-Glutamine [d] + L-Homoserine [cytosol] -> Sodium [cytosol] + L-Glutamine [cytosol] + L-Homoserine [d]
   Genes: SLC7A6
   Evidence: PMID 14770309, 14770310

753. Y+Lat2 Utilized Transport (_r1899)
   Sodium [d] + L-Glutamine [cytosol] + L-Isoleucine [d] -> Sodium [cytosol] + L-Glutamine [d] + L-Isoleucine [cytosol]
   Genes: SLC7A6
   Evidence: PMID 14770309, 14770310

754. Y+Lat2 Utilized Transport (_r1716)
   Sodium [d] + L-Glutamine [d] + L-Isoleucine [cytosol] -> Sodium [cytosol] + L-Glutamine [cytosol] + L-Isoleucine [d]
   Genes: SLC7A6
   Evidence: PMID 14770309, 14770310

755. Amino Acid-Polyamine-Organocation (Apc) Tcdb:2.A.3.8.15 (_r1994)
   L-Glutamine [cytosol] + L-Lysine [d] -> L-Glutamine [d] + L-Lysine [cytosol]
   Genes: SLC7A9
   Evidence: PMID 14770309, 14770310

756. Y+Lat2 Utilized Transport (_r1922)
   Sodium [d] + L-Glutamine [d] + L-Lysine [cytosol] -> Sodium [cytosol] + L-Glutamine [cytosol] + L-Lysine [d]
   Genes: SLC7A6
   Evidence: PMID 14770309, 14770310

757. Amino Acid-Polyamine-Organocation (Apc) Tcdb:2.A.3.8.15 (_r2026)
   L-Glutamine [cytosol] + Ornithine [d] -> Ornithine [cytosol] + L-Glutamine [d]
   Genes: SLC7A9
   Evidence: PMID 14770309, 14770310

758. Y+Lat2 Utilized Transport (_r1924)
   Sodium [d] + Ornithine [cytosol] + L-Glutamine [d] -> Sodium [cytosol] + L-Glutamine [cytosol] + Ornithine [d]
   Genes: SLC7A6
   Evidence: PMID 14770309, 14770310

759. Amino Acid-Polyamine-Organocation (Apc) Tcdb:2.A.3.8.15 (_r2042)
   L-Glutamine [cytosol] + L-Histidine [d] -> L-Glutamine [d] + L-Histidine [cytosol]
   Genes: SLC7A9
   Evidence: PMID 14770309, 14770310

760. Y+Lat2 Utilized Transport (_r1925)
   Sodium [d] + L-Glutamine [d] + L-Histidine [cytosol] -> Sodium [cytosol] + L-Glutamine [cytosol] + L-Histidine [d]
   Genes: SLC7A6
   Evidence: PMID 14770309, 14770310

761. Major Facilitator (Mfs) Tcdb:2.A.1.44.1 (_r2525)
   L-Glutamine [d] <-> L-Glutamine [cytosol]
   Genes: SLC43A1
   Evidence: PMID 17466261

762. Amino Acid-Polyamine-Organocation (Apc) Tcdb:2.A.3.8.15 (_r2043)
   L-Serine [cytosol] + L-Histidine [d] -> L-Serine [d] + L-Histidine [cytosol]
   Genes: SLC7A9
   Evidence: PMID 14770309, 14770310

763. Y+Lat2 Utilized Transport (_r1915)
   Sodium [d] + Glycine [d] + L-Histidine [cytosol] -> Sodium [cytosol] + Glycine [cytosol] + L-Histidine [d]
   Genes: SLC7A6
   Evidence: PMID 14770309, 14770310

764. Amino Acid-Polyamine-Organocation (Apc) Tcdb:2.A.3.8.1 (_r1546), EC 2.3.1.86
   Glycine [d] + L-Methionine [cytosol] <-> Glycine [cytosol] + L-Methionine [d]
   Genes: SLC7A5
   Evidence: PMID 16858612

765. Amino Acid-Polyamine-Organocation (Apc) Tcdb:2.A.3.8.1 (_r1547), EC 2.3.1.86
   Glycine [d] + L-Tryptophan [cytosol] <-> Glycine [cytosol] + L-Tryptophan [d]
   Genes: SLC7A5
   Evidence: PMID 16858612

766. Amino Acid-Polyamine-Organocation (Apc) Tcdb:2.A.3.8.1 (_r1549), EC 2.3.1.86
   Glycine [d] + L-Tyrosine [cytosol] <-> Glycine [cytosol] + L-Tyrosine [d]
   Genes: SLC7A5
   Evidence: PMID 16858612

767. Amino Acid-Polyamine-Organocation (Apc) Tcdb:2.A.3.8.1 (_r1551), EC 2.3.1.86
   Glycine [d] + L-Leucine [cytosol] <-> Glycine [cytosol] + L-Leucine [d]
   Genes: SLC7A5
   Evidence: PMID 16858612

768. Amino Acid-Polyamine-Organocation (Apc) Tcdb:2.A.3.8.1 (_r1552), EC 2.3.1.86
   Glycine [d] + L-Proline [cytosol] <-> Glycine [cytosol] + L-Proline [d]
   Genes: SLC7A5
   Evidence: PMID 16586096

769. Amino Acid-Polyamine-Organocation (Apc) Tcdb:2.A.3.8.1 (_r1554), EC 2.3.1.86
   Glycine [d] + L-Valine [cytosol] <-> Glycine [cytosol] + L-Valine [d]
   Genes: SLC7A5
   Evidence: PMID 12719981

770. Amino Acid-Polyamine-Organocation (Apc) Tcdb:2.A.3.8.1 (_r1556), EC 6.2.1.3
   Glycine [d] + L-Homoserine [cytosol] <-> Glycine [cytosol] + L-Homoserine [d]
   Genes: SLC7A5
   Evidence: PMID 14770309, 14770310

771. Y+Lat2 Utilized Transport (_r1717)
   Sodium [d] + Glycine [cytosol] + L-Serine [d] -> Sodium [cytosol] + Glycine [d] + L-Serine [cytosol]
   Genes: SLC7A6
   Evidence: PMID 14770309, 14770310

772. Y+Lat2 Utilized Transport (_r1674)
   Sodium [d] + Glycine [d] + L-Serine [cytosol] -> Sodium [cytosol] + Glycine [cytosol] + L-Serine [d]
   Genes: SLC7A6
   Evidence: PMID 14770309, 14770310

773. Y+Lat2 Utilized Transport (_r1732)
   Sodium [d] + Glycine [cytosol] + L-Methionine [d] -> Sodium [cytosol] + Glycine [d] + L-Methionine [cytosol]
   Genes: SLC7A6
   Evidence: PMID 14770309, 14770310

774. Y+Lat2 Utilized Transport (_r1675)
   Sodium [d] + Glycine [d] + L-Methionine [cytosol] -> Sodium [cytosol] + Glycine [cytosol] + L-Methionine [d]
   Genes: SLC7A6
   Evidence: PMID 14770309, 14770310

775. Y+Lat2 Utilized Transport (_r1747)
   Sodium [d] + Glycine [cytosol] + L-Tryptophan [d] -> Sodium [cytosol] + Glycine [d] + L-Tryptophan [cytosol]
   Genes: SLC7A6
   Evidence: PMID 14770309, 14770310

776. Y+Lat2 Utilized Transport (_r1676)
   Sodium [d] + Glycine [d] + L-Tryptophan [cytosol] -> Sodium [cytosol] + Glycine [cytosol] + L-Tryptophan [d]
   Genes: SLC7A6
   Evidence: PMID 14770309, 14770310

777. Y+Lat2 Utilized Transport (_r1762)
   Sodium [d] + Glycine [cytosol] + L-Phenylalanine [d] -> Sodium [cytosol] + Glycine [d] + L-Phenylalanine [cytosol]
   Genes: SLC7A6
   Evidence: PMID 14770309, 14770310

778. Y+Lat2 Utilized Transport (_r1677)
   Sodium [d] + Glycine [d] + L-Phenylalanine [cytosol] -> Sodium [cytosol] + Glycine [cytosol] + L-Phenylalanine [d]
   Genes: SLC7A6
   Evidence: PMID 14770309, 14770310

779. Y+Lat2 Utilized Transport (_r1777)
   Sodium [d] + Glycine [cytosol] + L-Tyrosine [d] -> Sodium [cytosol] + Glycine [d] + L-Tyrosine [cytosol]
   Genes: SLC7A6
   Evidence: PMID 14770309, 14770310

780. Y+Lat2 Utilized Transport (_r1678)
   Sodium [d] + Glycine [d] + L-Tyrosine [cytosol] -> Sodium [cytosol] + Glycine [cytosol] + L-Tyrosine [d]
   Genes: SLC7A6
   Evidence: PMID 14770309, 14770310

781. Y+Lat2 Utilized Transport (_r1807)
   Sodium [d] + Glycine [cytosol] + L-Leucine [d] -> Sodium [cytosol] + Glycine [d] + L-Leucine [cytosol]
   Genes: SLC7A6
   Evidence: PMID 14770309, 14770310

782. Y+Lat2 Utilized Transport (_r1680)
   Sodium [d] + Glycine [d] + L-Leucine [cytosol] -> Sodium [cytosol] + Glycine [cytosol] + L-Leucine [d]
   Genes: SLC7A6
   Evidence: PMID 14770309, 14770310

783. Y+Lat2 Utilized Transport (_r1822)
   Sodium [d] + Glycine [cytosol] + L-Proline [d] -> Sodium [cytosol] + Glycine [d] + L-Proline [cytosol]
   Genes: SLC7A6
   Evidence: PMID 14770309, 14770310

784. Y+Lat2 Utilized Transport (_r1681)
   Sodium [d] + Glycine [d] + L-Proline [cytosol] -> Sodium [cytosol] + Glycine [cytosol] + L-Proline [d]
   Genes: SLC7A6
   Evidence: PMID 14770309, 14770310

785. Y+Lat2 Utilized Transport (_r1852)
   Sodium [d] + Glycine [cytosol] + L-Valine [d] -> Sodium [cytosol] + Glycine [d] + L-Valine [cytosol]
   Genes: SLC7A6
   Evidence: PMID 14770309, 14770310

786. Y+Lat2 Utilized Transport (_r1683)
   Sodium [d] + Glycine [d] + L-Valine [cytosol] -> Sodium [cytosol] + Glycine [cytosol] + L-Valine [d]
   Genes: SLC7A6
   Evidence: PMID 14770309, 14770310

787. Y+Lat2 Utilized Transport (_r1867)
   Sodium [d] + Glycine [cytosol] + L-Threonine [d] -> Sodium [cytosol] + Glycine [d] + L-Threonine [cytosol]
   Genes: SLC7A6
   Evidence: PMID 14770309, 14770310

788. Y+Lat2 Utilized Transport (_r1684)
   Sodium [d] + Glycine [d] + L-Threonine [cytosol] -> Sodium [cytosol] + Glycine [cytosol] + L-Threonine [d]
   Genes: SLC7A6
   Evidence: PMID 14770309, 14770310

789. Y+Lat2 Utilized Transport (_r1882)
   Sodium [d] + Glycine [cytosol] + L-Homoserine [d] -> Sodium [cytosol] + Glycine [d] + L-Homoserine [cytosol]
   Genes: SLC7A6
   Evidence: PMID 14770309, 14770310

790. Y+Lat2 Utilized Transport (_r1685)
   Sodium [d] + Glycine [d] + L-Homoserine [cytosol] -> Sodium [cytosol] + Glycine [cytosol] + L-Homoserine [d]
   Genes: SLC7A6
   Evidence: PMID 14770309, 14770310

791. Y+Lat2 Utilized Transport (_r1897)
   Sodium [d] + Glycine [cytosol] + L-Isoleucine [d] -> Sodium [cytosol] + Glycine [d] + L-Isoleucine [cytosol]
   Genes: SLC7A6
   Evidence: PMID 14770309, 14770310

792. Y+Lat2 Utilized Transport (_r1686)
   Sodium [d] + Glycine [d] + L-Isoleucine [cytosol] -> Sodium [cytosol] + Glycine [cytosol] + L-Isoleucine [d]
   Genes: SLC7A6
   Evidence: PMID 14770309, 14770310

793. Amino Acid-Polyamine-Organocation (Apc) Tcdb:2.A.3.8.15 (_r1992)
   Glycine [cytosol] + L-Lysine [d] -> Glycine [d] + L-Lysine [cytosol]
   Genes: SLC7A9
   Evidence: PMID 14770309, 14770310

794. Y+Lat2 Utilized Transport (_r1912)
   Sodium [d] + Glycine [d] + L-Lysine [cytosol] -> Sodium [cytosol] + Glycine [cytosol] + L-Lysine [d]
   Genes: SLC7A6
   Evidence: PMID 14770309, 14770310

795. Amino Acid-Polyamine-Organocation (Apc) Tcdb:2.A.3.8.15 (_r2024)
   Glycine [cytosol] + Ornithine [d] -> Ornithine [cytosol] + Glycine [d]
   Genes: SLC7A9
   Evidence: PMID 14770309, 14770310

796. Y+Lat2 Utilized Transport (_r1914)
   Sodium [d] + Ornithine [cytosol] + Glycine [d] -> Sodium [cytosol] + Glycine [cytosol] + Ornithine [d]
   Genes: SLC7A6
   Evidence: PMID 14770309, 14770310

797. Hydrolysis of Glycylycine for Uptake (_GLYGLYCNc)
   H2O + Glycylglycine C4H8N2O3 <-> 2 Glycine  (cytosol)
   Genes: CNDP1 or CNDP2
   Evidence: PMID 18195088
   Note: ATB0 is both sodium and chloride coupled, with reaction stoichiometry 2Na+:1cl:1amino acid. The transporter is localted in the intestine, has a broad substrate specificity (both neutral and cationic amino acids), but is not involved in the transport of aspartate, glutamate and proline (PMID:18195088).

798. Hydrolysis of Glycylsarcosine for Uptake (_GLYSARCNc)
   H2O + Glycylsarcosine <-> Glycine + Sarcosine C3H7NO2  (cytosol)
   Genes: TPP1
   Evidence: PMID 19762432
   Note: carrier protein mediated. H+ symport. Mutations in this gene is associated with hereditary folate mal-absorption syndrome (IEM) (PMID: 19762432) .

799. Transport of Glycine with Symport of Sodium And Antiport of Proton by Snat5 Transporter (_GLYSNAT5tc)
   H+ [cytosol] + Sodium [d] + Glycine [d] <-> H+ [d] + Sodium [cytosol] + Glycine [cytosol]
   Genes: SLC38A5
   Evidence: PMID 20522896, 14642859, 17468205, 7730974
   Note: SGLT-1 can also transport sugars coupled with H+ instead of Na+, under conditions of decreased extra-cellular ph. However, the affinity for glucose decreases with H+ coupled transport. (PMID: 17468205). The transport system is energized by Na/K ATPase activity (PMID: 7730974, Journal of animal science (2001) volume 79, (E suppl) E59:E72). Reversible transport for SGLT-1 has been suggested in a 6-state model in PMCID: PMC3000923.

800. Hydrolysis of Glycylproline (_PROGLYPRO1c)
   H2O + L-Prolinylglycine <-> Glycine + L-Proline  (cytosol)
   Genes: PEPD
   Evidence: PMID 16925468, 12537466, 9808647, 18302966
   Note: pectin binds bile acids and leads to enhanced excretion, there by the 7-alpha hydroxylase pathway is activated laeding to increased cholesterol catabolism for synthesis of more bile acids (regulates cholesterol metabolism). however the decreased serum cholesterol levels are brought about by many other cumulative effects (water unstirred action of dieatary fibres, glycemic role etc) (PMID: 18302966, Gunness P, Gidley MJ. (2010). Food & Function 1: 149-55). pectin also binds more effeciently cholic acid.  one proton added to reactants for elemental balancing.

801. Hydrolysis of Leucylglycine (_LEUGLYHYc), EC 1.1.1.44
   H2O + Leucylglycine <-> Glycine + L-Leucine  (cytosol)
   Evidence: PMID 4382012, 13575411
   Note: coefficient changed to 3

802. Hydrolysis of Glycylleucine (_GLYLEUHYDROc)
   H2O + Glycylleucine <-> Glycine + L-Leucine  (cytosol)
   Genes: DPEP1 or CNDP2

803. Hydrolysis of Prolylglycine (_GLYPROPRO1c)
   H2O + Glycylproline <-> Glycine + L-Proline  (cytosol)
   Genes: PEPD

804. Glycine Reversible Transport via Proton Symport (_GLYt2r)
   H+ [d] + Glycine [d] <-> H+ [cytosol] + Glycine [cytosol]
   Genes: SLC36A2 or SLC36A1

805. Amino Acid-Polyamine-Organocation (Apc) Tcdb:2.A.3.8.1 (_r1591)
   L-Serine [d] + L-Proline [cytosol] <-> L-Serine [cytosol] + L-Proline [d]
   Genes: SLC7A5
   Evidence: PMID 14770309, 14770310